Pathway: Arginine and proline metabolism - Leptospira borgpetersenii JB197
KEGG pathway lbj00330
Organism: Leptospira borgpetersenii JB197 (Prokaryotes > Bacteria > Spirochaetota > Leptospira)
Projected from a reference pathway through KEGG orthologs, so not all of it need apply to this organism.
Class: Metabolism > Amino acid metabolism

Proline biosynthesis, glutamate => proline (module M00015, complete in this genome)
1. L-Glutamate => L-Glutamyl 5-phosphate. ATP + L-Glutamate <=> ADP + L-Glutamyl 5-phosphate (R00239, EC 2.7.2.11). Catalysed by glutamate 5-kinase: proB (LBJ_2491).
2. L-Glutamyl 5-phosphate => L-Glutamate 5-semialdehyde. L-Glutamate 5-semialdehyde + Orthophosphate + NADP+ <=> L-Glutamyl 5-phosphate + NADPH + H+ (R03313, EC 1.2.1.41). Catalysed by glutamate-5-semialdehyde dehydrogenase: proA (LBJ_2490).
3. L-Glutamate 5-semialdehyde <=> (S)-1-Pyrroline-5-carboxylate. L-Glutamate 5-semialdehyde <=> (S)-1-Pyrroline-5-carboxylate + H2O (R03314). Non-enzymatic.
4. (S)-1-Pyrroline-5-carboxylate <=> L-Proline. L-Proline + NADP+ <=> (S)-1-Pyrroline-5-carboxylate + NADPH + H+ (R01251, EC 1.5.1.2). Catalysed by pyrroline-5-carboxylate reductase: proC (LBJ_0981).

Polyamine biosynthesis, arginine => agmatine => putrescine => spermidine (module M00133, partly present)
1. L-Arginine => Agmatine. Reaction R00566. No gene is listed for this step.
2. Agmatine => Putrescine. Reaction R01157. No gene is listed for this step.
3. New starting compound: S-Adenosyl-L-methionine => S-Adenosylmethioninamine. S-Adenosyl-L-methionine + H+ <=> S-Adenosylmethioninamine + CO2 (R00178, EC 4.1.1.50). Catalysed by S-adenosylmethionine decarboxylase: speD (LBJ_4230).
4. S-Adenosylmethioninamine + Putrescine => Spermidine. S-Adenosylmethioninamine + Putrescine <=> 5'-Methylthioadenosine + Spermidine (R01920, EC 2.5.1.16). Catalysed by spermidine synthase: speE (LBJ_2595), speE (LBJ_4228).

Further reactions
  N4-Acetylaminobutanal => 4-Acetamidobutanoate. N4-Acetylaminobutanal + NAD+ + H2O <=> 4-Acetamidobutanoate + NADH + H+ (R05050, EC 1.2.1.3). Catalysed by aldehyde dehydrogenase (NAD+): LBJ_0465.
  (S)-1-Pyrroline-5-carboxylate <=> L-Proline. L-Proline + NAD+ <=> (S)-1-Pyrroline-5-carboxylate + NADH + H+ (R01248, EC 1.5.1.2). Catalysed by pyrroline-5-carboxylate reductase: proC.
  4-Aminobutyraldehyde => 4-Aminobutanoate. 4-Aminobutyraldehyde + NADP+ + H2O <=> 4-Aminobutanoate + NADPH + H+ (R01986, EC 1.2.1.3). Catalysed by aldehyde dehydrogenase (NAD+): LBJ_0465.
  4-Aminobutyraldehyde => 4-Aminobutanoate. 4-Aminobutyraldehyde + NAD+ + H2O <=> 4-Aminobutanoate + NADH + H+ (R02549, EC 1.2.1.3). Catalysed by aldehyde dehydrogenase (NAD+): LBJ_0465.
  L-1-Pyrroline-3-hydroxy-5-carboxylate => Hydroxyproline. Hydroxyproline + NAD+ <=> L-1-Pyrroline-3-hydroxy-5-carboxylate + NADH + H+ (R03291, EC 1.5.1.2). Catalysed by pyrroline-5-carboxylate reductase: proC.
  L-1-Pyrroline-3-hydroxy-5-carboxylate => Hydroxyproline. Hydroxyproline + NADP+ <=> L-1-Pyrroline-3-hydroxy-5-carboxylate + NADPH + H+ (R03293, EC 1.5.1.2). Catalysed by pyrroline-5-carboxylate reductase: proC.
  L-erythro-4-Hydroxyglutamate => (4R)-4-Hydroxy-2-oxoglutarate. L-erythro-4-Hydroxyglutamate + 2-Oxoglutarate <=> (4R)-4-Hydroxy-2-oxoglutarate + L-Glutamate (R05052, EC 2.6.1.1). Catalysed by aspartate aminotransferase: LBJ_1882.

Modules complete in this genome
  Proline biosynthesis, glutamate => proline (M00015)
